One subsystem of metaCycRxns (SysBioChalmers/RAVEN), a genome-scale metabolic model of an organism or community that the file does not name: 5 reactions.

1. ATP:sulfate adenylyltransferase, EC 2.7.7.4
   ATP + 2 H+ + Selenate -> Adenylylselenate + PPi

2. RXN-12721, EC 1.8.4.9
   Adenylylselenate + 2 GSH -> AMP + Oxidized glutathione + 3 H+ + Selenite

3. Painter reaction
   4 GSH + 2 H+ + Selenite -> GSSeSG + Oxidized glutathione + 3 H2O

4. RXN-12865
   GSSeSG + NADPH + H+ -> (2S)-2-ammonio-5-{[(2R)-1-[(carboxylatomethyl)amino]-1-oxo-3-(selanylsulfanyl)propan-2-yl]amino}-5-oxopentanoate + GSH + NADP
   Evidence: PMID 235962

5. RXN-12867
   (2S)-2-ammonio-5-{[(2R)-1-[(carboxylatomethyl)amino]-1-oxo-3-(selanylsulfanyl)propan-2-yl]amino}-5-oxopentanoate + NADPH + H+ -> Selenide + GSH + NADP
   Evidence: PMID 9850565

Subsystem: selenate reduction